Cardiolipin Biosynthesis CL(i-15:0/i-15:0/16:0/i-24:0) (SMP0435560)

Organism: Homo sapiens
Category: Metabolite Pathway / Metabolic

Description
Cardiolipin (CL) is an important component of the inner mitochondrial membrane where it constitutes about 20% of the total lipid composition. It is essential for the optimal function of numerous enzymes that are involved in mitochondrial energy metabolism (Wikipedia). Cardiolipin biosynthesis occurs mainly in the mitochondria, but there also exists an alternative synthesis route for CDP-diacylglycerol that takes place in the endoplasmic reticulum. This second route may supplement this pathway. All membrane-localized enzymes are coloured dark green in the image. First, dihydroxyacetone phosphate (or glycerone phosphate) from glycolysis is used by the cytosolic enzyme glycerol-3-phosphate dehydrogenase [NAD(+)] to synthesize sn-glycerol 3-phosphate. Second, the mitochondrial outer membrane enzyme glycerol-3-phosphate acyltransferase esterifies an acyl-group to the sn-1 position of sn-glycerol 3-phosphate to form 1-acyl-sn-glycerol 3-phosphate (lysophosphatidic acid or LPA). Third, the enzyme 1-acyl-sn-glycerol-3-phosphate acyltransferase converts LPA into phosphatidic acid (PA or 1,2-diacyl-sn-glycerol 3-phosphate) by esterifying an acyl-group to the sn-2 position of the glycerol backbone. PA is then transferred to the inner mitochondrial membrane to continue cardiolipin synthesis. Fourth, magnesium-dependent phosphatidate cytidylyltransferase catalyzes the conversion of PA into CDP-diacylglycerol. Fifth, CDP-diacylglycerol--glycerol-3-phosphate 3-phosphatidyltransferase synthesizes phosphatidylglycerophosphate (PGP). Sixth, phosphatidylglycerophosphatase and protein-tyrosine phosphatase dephosphorylates PGP to form phosphatidylglycerol (PG). Last, cardiolipin synthase catalyzes the synthesis of cardiolipin by transferring a phosphatidyl group from a second CDP-diacylglycerol to PG. It requires a divalent metal cation cofactor.

Reactions among these elements
1. Dihydroxyacetone phosphate + NADH => Glycerol 3-phosphate + NAD; catalysed by Glycerol-3-phosphate dehydrogenase [NAD(+)], cytoplasmic (GPD1)
2. Isopentadecanoyl-CoA + Glycerol 3-phosphate => Coenzyme A + LysoPA(i-15:0/0:0); catalysed by Glycerol-3-phosphate acyltransferase

Proteins
Glycerol-3-phosphate dehydrogenase [NAD(+)], cytoplasmic (GPD1, P21695); 1-Acyl-sn-glycerol-3-phosphate acyltransferase epsilon (AGPAT5, Q9NUQ2); Phosphatidate cytidylyltransferase 2 (CDS2, O95674); CDP-diacylglycerol--glycerol-3-phosphate 3-phosphatidyltransferase, mitochondrial (PGS1, Q32NB8); Phosphatidylglycerophosphatase and protein-tyrosine phosphatase 1 (PTPMT1, Q8WUK0); Cardiolipin synthase (CRLS1, Q9UJA2); Glycerol-3-phosphate acyltransferase

Genes in the diagram
GPAM

Metabolites
CDP-DG(i-15:0/i-15:0); Coenzyme A; Cytidine monophosphate; Cytidine triphosphate; Dihydroxyacetone phosphate; Glycerol 3-phosphate; Hydrogen Ion; Isopentadecanoyl-CoA; LysoPA(i-15:0/0:0); NAD; NADH; PA(i-15:0/i-15:0); PG(16:0/16:0); Phosphate; Pyrophosphate; Water

References
PMID 16678169, PMID 21173190, PMID 22409430, PMID 18238778, PMID 16460752, PMID 24549054, PMID 7772607, PMID 14702039, PMID 17974005